A KEGG organism pathway
Organism: Marinobacter sp. Arc7-DN-1 (Prokaryotes > Bacteria > other Gammaproteobacteria > Marinobacter)
The steps and any description are KEGG's general ones. This genome's genes are matched to them by orthology.

Reactions
* di-trans,poly-cis-Undecaprenyl diphosphate => di-trans,poly-cis-Undecaprenyl phosphate. di-trans,poly-cis-Undecaprenyl diphosphate + H2O <=> di-trans,poly-cis-Undecaprenyl phosphate + Orthophosphate (R05627, EC 3.6.1.27). Catalysed by undecaprenyl-diphosphatase: D0851_11035; undecaprenyl-diphosphatase: D0851_17465.
* UDP-N-acetyl-alpha-D-glucosamine => UDP-2-acetamido-4-dehydro-2,6-dideoxyglucose. UDP-N-acetyl-alpha-D-glucosamine <=> UDP-2-acetamido-4-dehydro-2,6-dideoxyglucose + H2O (R10266, EC 4.2.1.135). Catalysed by UDP-N-acetylglucosamine 4,6-dehydratase: D0851_05320.
* UDP-D-glucose + 1,2-Diacyl-sn-glycerol => alpha-Glc-DAG. UDP-D-glucose + 1,2-Diacyl-sn-glycerol <=> UDP + alpha-Glc-DAG (R12902, EC 2.4.1.337). Catalysed by 1,2-diacylglycerol 3-alpha-glucosyltransferase: D0851_07840.

Name of this pathway: Teichoic acid biosynthesis - Marinobacter sp. Arc7-DN-1
KEGG pathway mara00552
Class: Metabolism > Glycan biosynthesis and metabolism

Teichoic acids (TAs) are a class of cell surface glycopolymers found in the cell wall of Gram-positive bacteria. They are anionic polymers consisting of glycerol phosphate (GroP) or ribitol phosphate (RboP) repeat units linked by phosphodiester bonds. There are two types of teichoic acids: wall teichoic acid (WTA), which is attached to peptidoglycan by a disaccharide linkage unit, and lipoteichoic acid (LTA), which is attached to the plasma membrane by the Glc-DAG anchor. The repat units of both WTA and LTA may further be modified by glycosyl residues and/or D-alanine esters, generating structural variations.
